One subsystem of AGORA2 Bifidobacterium animalis subsp lactis HN019, a genome-scale metabolic model of Bifidobacterium animalis subsp lactis HN019, version 2.01: 17 reactions and 20 genes.

- ATP + 2-deoxy-D-ribose -> 2-deoxy-D-ribose 5-phosphate(2-) + ADP + H+ in the cytosol. Deoxyribokinase (EC 2.7.1.15), encoded by WP_004219087.1 or BIFLAC_RS06930.
- Sedoheptulose 1,7-bisphosphate <-> Dihydroxyacetone phosphate + D-Erythrose 4-phosphate in the cytosol. Sedoheptulose 1,7-bisphosphate D-glyceraldehyde-3-phosphate-lyase (EC 4.1.2.13), encoded by BIFLAC_RS04625.
- Glyceraldehyde 3-phosphate + Sedoheptulose 7-phosphate <-> D-Erythrose 4-phosphate + D-Fructose 6-phosphate in the cytosol. Transaldolase (EC 2.2.1.2), encoded by 486409.3.286_41.peg.
- D-Erythrose 4-phosphate + D-xylulose 5-phosphate(2-) <-> D-Fructose 6-phosphate + Glyceraldehyde 3-phosphate in the cytosol. Transketolase (EC 2.2.1.1), encoded by 486409.3.287_42.peg.
- phosphate + D-xylulose 5-phosphate(2-) <-> Acetyl phosphate + Glyceraldehyde 3-phosphate + H2O in the cytosol. phosphoketolase (EC 4.1.2.9), no gene assigned.
- H+ + Thiamine diphosphate + D-xylulose 5-phosphate(2-) <-> alpha,beta-Dihydroxyethyl-ThDP + Glyceraldehyde 3-phosphate in the cytosol. D-xylulose-5-phosphate:thiamin diphosphate glycolaldehydetransferase, encoded by WP_004218838.1.
- alpha-D-Ribose 5-phosphate + D-xylulose 5-phosphate(2-) <-> Glyceraldehyde 3-phosphate + Sedoheptulose 7-phosphate in the cytosol. Transketolase (EC 2.2.1.1), encoded by 486409.3.287_42.peg.
- 6-phospho-D-glucono-1,5-lactone + H2O -> 6-Phospho-D-gluconate + H+ in the cytosol. 6-Phosphogluconolactonase (EC 3.1.1.31), encoded by 486409.3.88_31.peg.
- 6-Phospho-D-gluconate + NADP+ -> CO2 + NADPH + D-ribulose 5-phosphate(2-) in the cytosol. Phosphogluconate Dehydrogenase (EC 1.1.1.351, 1.1.1.44), encoded by 486409.3.87_18.peg.
- D-ribulose 5-phosphate(2-) <-> D-xylulose 5-phosphate(2-) in the cytosol. Ribulose 5-Phosphate 3-Epimerase (EC 5.1.3.1), encoded by (BIFLAC_RS01685 or WP_004217990.1) or BIFLAC_RS04170.
- alpha-D-Ribose 5-phosphate <-> D-ribulose 5-phosphate(2-) in the cytosol. Ribose-5-Phosphate Isomerase (EC 5.3.1.6), no gene assigned.
- alpha-D-Ribose 1-phosphate <-> alpha-D-Ribose 5-phosphate in the cytosol. Phosphopentomutase (EC 5.4.2.-, 5.4.2.2, 5.4.2.7), encoded by WP_004218058.1.
- ATP + alpha-D-Ribose 5-phosphate <-> AMP + H+ + 5-Phospho-alpha-D-ribose 1-diphosphate in the cytosol. Phosphoribosylpyrophosphate Synthetase (EC 2.7.6.1), encoded by WP_004218051.1 or WP_004269239.1 or BIFLAC_RS06935 or BIFLAC_RS01925.
- ATP + D-ribose -> ADP + H+ + alpha-D-Ribose 5-phosphate in the cytosol. Ribokinase (EC 2.7.1.15), encoded by BIFLAC_RS06930 or WP_004219087.1.
- ATP + D-ribulose -> ADP + H+ + D-ribulose 5-phosphate(2-) in the cytosol. D-Ribulokinase (EC 2.7.1.47), encoded by BIFLAC_RS07810 or (WP_004218593.1 or BIFLAC_RS05275).
- ATP + L-Ribulose -> ADP + H+ + L-Ribulose 5-phosphate in the cytosol. L-ribulokinase (L-ribulose) (EC 2.7.1.16), encoded by BIFLAC_RS07810.
- ATP + D-xylulose -> ADP + H+ + D-xylulose 5-phosphate(2-) in the cytosol. Xylulokinase (EC 2.7.1.17), encoded by BIFLAC_RS07845.

Subsystem: Pentose phosphate pathway